C4 photosynthetic carbon assimilation cycle, NADP-ME type in an organism or community that the file does not name
Subsystem of UTI89 (PaulineGHG/aucomana), a genome-scale metabolic model of an organism or community that the file does not name. It holds 4 reactions and 5 genes.

- (S)-malate + NADP+ <-> H+ + NADPH + oxaloacetate in the cytosol. NADP-dependent malate dehydrogenase, encoded by UTI89_C2787.
- (S)-malate + NADP+ -> pyruvate + CO2 + NADPH in the cytosol. NADP-dependent malate dehydrogenase, encoded by UTI89_C2787.
- phosphoenolpyruvate + hydrogencarbonate -> phosphate + oxaloacetate in the cytosol. phosphoenolpyruvate carboxylase subunit, encoded by UTI89_C4547.
- hydrogencarbonate + H+ <-> CO2 + H2O in the cytosol. carnitine operon protein CaiE, encoded by (UTI89_C0139) or (UTI89_C0041) or (UTI89_C1400).

Genes: UTI89_C2787, UTI89_C4547, UTI89_C0139, UTI89_C0041, UTI89_C1400